Cysteine and methionine metabolism in Rickettsia rickettsii str. Brazil
Subsystem of Path2Models BMID000000140904, a genome-scale metabolic model of Rickettsia rickettsii str. Brazil. It holds 8 reactions and 7 genes.
The model assigns no subsystems; reactions are grouped by the KEGG pathway of their KEGG reaction, so a group may be only a fragment of its pathway. Arrows are two-way because the pipeline did not curate directions.

reaction | equation | compartment | EC | gene rule | PMID
ATP:L-aspartate 4-phosphotransferase | ATP + L-aspartate(1-) <=> 4-phosphonato-L-aspartic acid(2-) + ADP | intracellular | 2.7.2.4 | RPN_00595 | -
L-Aspartate-4-semialdehyde:NADP+ oxidoreductase (phosphorylating) | H(+) + 4-phosphonato-L-aspartic acid(2-) + NADPH <=> L-aspartate 4-semialdehyde + NADP(+) + phosphate | intracellular | 1.2.1.11 | RPN_04490 | -
ATP:L-methionine S-adenosyltransferase | H2O + ATP + L-methionine zwitterion <=> diphosphate(3-) + S-adenosyl-L-methionine + phosphate | intracellular | 2.5.1.6 | RPN_00390 or RPN_00400 or RPN_00405 | -
S-Adenosyl-L-methionine:DNA (cytosine-5-)-methyltransferase | H(+) + a DNA 5-methylcytosine + S-adenosyl-L-homocysteine <=> DNA-Cytosines + S-adenosyl-L-methionine | intracellular | 2.1.1.37 | RPN_06480 | -
L-cysteate:2-oxoglutarate aminotransferase | 2-oxoglutarate + L-cysteate(1-) <=> 3-sulfonatopyruvate(2-) + L-glutamate | intracellular | 2.6.1.1 | RPN_06205 | -
3-sulfino-L-alanine:2-oxoglutarate aminotransferase | 2-oxoglutarate + 3-sulfino-L-alanine <=> 3-sulfinyl-pyruvate + L-glutamate | intracellular | 2.6.1.-, 2.6.1.1 | RPN_06205 | -
L-Cysteine:2-oxoglutarate aminotransferase | 2-oxoglutarate + L-cysteine zwitterion <=> 3-mercaptopyruvate + L-glutamate | intracellular | 2.6.1.1, 2.6.1.3 | RPN_06205 | -
L-cysteine:2-oxoglutarate aminotransferase | 2-oxoglutarate + L-cysteine zwitterion <=> 3-mercaptopyruvate + glutamate(1-) | intracellular | 2.6.1.1 | RPN_06205 | -

Genes: RPN_00595, RPN_04490, RPN_00390, RPN_00400, RPN_00405, RPN_06480, RPN_06205